Ubiquinone and other terpenoid-quinone biosynthesis - Listeria monocytogenes J1-220 (serotype 4b)
KEGG pathway lmoz00130
Organism: Listeria monocytogenes J1-220 (serotype 4b) (Prokaryotes > Bacteria > Bacilli > Listeria)
The steps and any description are KEGG's general ones. This genome's genes are matched to them by orthology.
Only part of this genome's gene assignments is listed here.
Class: Metabolism > Metabolism of cofactors and vitamins

Ubiquinone (UQ), also called coenzyme Q, and plastoquinone (PQ) are electron carriers in oxidative phosphorylation and photosynthesis, respectively. The quinoid nucleus of ubiquinone is derived from the shikimate pathway; 4-hydroxybenzoate is directly formed from chorismate in bacteria, while it can be formed from either chorismate or tyrosine in yeast. The following biosynthesis of terpenoid moiety involves reactions of prenylation, decarboxylation, and three hydroxylations alternating with three methylations. The order of these reactions are somewhat different between bacteria and yeast. Phylloquinone (vitamin K1), menaquinone (vitamin K2), and tocopherol (vitamin E) are fat-soluble vitamins. Phylloquinone is a compound present in all photosynthetic plants serving as a cofactor for photosystem I-mediated electron transport. Menaquinone is an obligatory component of the electron-transfer pathway in bacteria.

Menaquinone biosynthesis, chorismate (+ polyprenyl-PP) => menaquinol (module M00116, complete in this genome):
Step 1: Chorismate <=> Isochorismate (R01717, EC 5.4.4.2). Catalysed by menaquinone-specific isochorismate synthase: LM1816_09777.
Step 2: Isochorismate => 2-Succinyl-5-enolpyruvyl-6-hydroxy-3-cyclohexene-1-carboxylate. Isochorismate + 2-Oxoglutarate <=> 2-Succinyl-5-enolpyruvyl-6-hydroxy-3-cyclohexene-1-carboxylate + CO2 (R08165, EC 2.2.1.9). Catalysed by 2-succinyl-5-enolpyruvyl-6-hydroxy-3-cyclohexene-1-carboxylate synthase: menD (LM1816_09772).
Step 3: 2-Succinyl-5-enolpyruvyl-6-hydroxy-3-cyclohexene-1-carboxylate => (1R,6R)-6-Hydroxy-2-succinylcyclohexa-2,4-diene-1-carboxylate. 2-Succinyl-5-enolpyruvyl-6-hydroxy-3-cyclohexene-1-carboxylate <=> (1R,6R)-6-Hydroxy-2-succinylcyclohexa-2,4-diene-1-carboxylate + Pyruvate (R08166, EC 4.2.99.20). Catalysed by 2-succinyl-6-hydroxy-2,4-cyclohexadiene-1-carboxylate synthase: menH (LM1816_09767).
Step 4: (1R,6R)-6-Hydroxy-2-succinylcyclohexa-2,4-diene-1-carboxylate => 2-Succinylbenzoate. 2-Succinylbenzoate + H2O <=> (1R,6R)-6-Hydroxy-2-succinylcyclohexa-2,4-diene-1-carboxylate (R04031, EC 4.2.1.113). Catalysed by o-succinylbenzoate synthase: menC (LM1816_16970).
Step 5: 2-Succinylbenzoate => 2-Succinylbenzoyl-CoA. ATP + 2-Succinylbenzoate + CoA <=> AMP + Diphosphate + 2-Succinylbenzoyl-CoA (R04030, EC 6.2.1.26). Catalysed by o-succinylbenzoate---CoA ligase: menE (LM1816_09757).
Step 6: 2-Succinylbenzoyl-CoA <=> 1,4-Dihydroxy-2-naphthoyl-CoA. 2-Succinylbenzoyl-CoA <=> 1,4-Dihydroxy-2-naphthoyl-CoA + H2O (R07263, EC 4.1.3.36). Catalysed by naphthoate synthase: menB (LM1816_09762).
Step 7: 1,4-Dihydroxy-2-naphthoyl-CoA => 1,4-Dihydroxy-2-naphthoate. 1,4-Dihydroxy-2-naphthoyl-CoA + H2O <=> 1,4-Dihydroxy-2-naphthoate + CoA (R07262, EC 3.1.2.28). Catalysed by 1,4-dihydroxy-2-naphthoyl-CoA hydrolase: LM1816_13740.
Step 8: 1,4-Dihydroxy-2-naphthoate + all-trans-Polyprenyl diphosphate => Demethylmenaquinol. all-trans-Polyprenyl diphosphate + 1,4-Dihydroxy-2-naphthoate <=> Demethylmenaquinol + Diphosphate + CO2 (R10757, EC 2.5.1.74). Catalysed by 1,4-dihydroxy-2-naphthoate polyprenyltransferase: LM1816_09782.
Step 9: Demethylmenaquinol => Menaquinol. Demethylmenaquinol + S-Adenosyl-L-methionine <=> Menaquinol + S-Adenosyl-L-homocysteine (R09736, EC 2.1.1.163). Catalysed by demethylmenaquinone methyltransferase / 2-methoxy-6-polyprenyl-1,4-benzoquinol methylase: menG (LM1816_11882).

Further reactions:
- 2-Methoxy-6-all-trans-polyprenyl-1,4-benzoquinol => 5-Methoxy-2-methyl-3-(all-trans-polyprenyl)benzene-1,4-diol. S-Adenosyl-L-methionine + 2-Methoxy-6-all-trans-polyprenyl-1,4-benzoquinol <=> S-Adenosyl-L-homocysteine + 5-Methoxy-2-methyl-3-(all-trans-polyprenyl)benzene-1,4-diol (R09737, EC 2.1.1.201). Catalysed by demethylmenaquinone methyltransferase / 2-methoxy-6-polyprenyl-1,4-benzoquinol methylase: menG.
- Phylloquinone => Phylloquinol. Phylloquinone + NADH + H+ <=> Phylloquinol + NAD+ (R03816, EC 1.6.5.2). Catalysed by NAD(P)H dehydrogenase (quinone): LM1816_17520; NAD(P)H dehydrogenase (quinone): LM1816_01777.
- Menaquinone => Menaquinol. Menaquinone + H+ + NADH <=> Menaquinol + NAD+ (R02964, EC 1.6.5.2). Catalysed by NAD(P)H dehydrogenase (quinone): LM1816_17520; NAD(P)H dehydrogenase (quinone): LM1816_01777.
- 2-Polyprenyl-6-methoxy-1,4-benzoquinone + S-Adenosyl-L-methionine <=> 2-Polyprenyl-3-methyl-6-methoxy-1,4-benzoquinone + S-Adenosyl-L-homocysteine (R08774). Catalysed by demethylmenaquinone methyltransferase / 2-methoxy-6-polyprenyl-1,4-benzoquinol methylase: menG.

Modules complete in this genome:
- Menaquinone biosynthesis, chorismate (+ polyprenyl-PP) => menaquinol (M00116)
